MAGs_co_7478 (ParkinsonLab/ChickenGIT_modeling): genome-scale metabolic model of an organism or community that the file does not name
File MAGs_co_7478.xml in the GitHub repository ParkinsonLab/ChickenGIT_modeling.
gapseq version: 1.4.0; Sequence DB md5sum: 954ab58 (2024-11-06, Bacteria)

The model has 847 reactions, 779 metabolites and 130 genes. Metabolites by compartment: cytosol 665, extracellular space 114.

Subsystems (reactions, genes):
- Reactions with no subsystem: 351, 25
- Exchange and demand reactions: 114, 0
- MUC-GLYCAN DEG: 54, 3
- glycolysis III (from glucose): 35, 7
- glycolysis I (from glucose 6-phosphate): 35, 7
- glycolysis IV (plant cytosol): 33, 7
- heterolactic fermentation: 32, 7
- glycolysis II (from fructose 6-phosphate): 31, 6
- melibiose degradation: 30, 1
- inosine 5'-phosphate degradation: 26, 3
- guanosine nucleotides degradation III: 26, 3
- adenosine nucleotides degradation II: 26, 3
- 1,3-propanediol biosynthesis (engineered): 24, 3
- pyrimidine ribonucleosides salvage I: 22, 1
- glycogen degradation I: 21, 4
- formaldehyde assimilation II (assimilatory RuMP Cycle): 20, 2
- tRNA charging: 20, 16
- pyruvate fermentation to ethanol I: 19, 3
- acetylene degradation: 19, 4
- ethanolamine utilization: 19, 4
- (S)-propane-1,2-diol degradation: 19, 4
- pyruvate fermentation to ethanol III: 18, 3
- ethanol degradation I: 17, 2
- L-tryptophan degradation V (side chain pathway): 17, 2
- L-valine degradation II: 17, 2
- pyruvate fermentation to ethanol II: 17, 2
- ethanol degradation II: 17, 2
- 3-methylbutanol biosynthesis (engineered): 17, 2
- pyruvate fermentation to isobutanol (engineered): 17, 2
- butanol and isobutanol biosynthesis (engineered): 17, 2
- UTP and CTP dephosphorylation I: 16, 7
- alpha-tomatine degradation: 15, 1
- NAD salvage pathway III (to nicotinamide riboside): 15, 1
- tunicamycin biosynthesis: 15, 1
- Bifidobacterium shunt: 15, 5
- BIFIDOSHUNT2: 15, 5
- PWY-8440: 15, 3
- starch biosynthesis: 14, 4
- purine ribonucleosides degradation: 13, 3
- methylerythritol phosphate pathway I: 13, 5
- methylerythritol phosphate pathway II: 13, 6
- peptidoglycan recycling I: 12, 4
- glycogen degradation II: 12, 3
- pyrimidine deoxyribonucleosides degradation: 12, 2
- gluconeogenesis I: 11, 5
- adenine and adenosine salvage I: 11, 2
- adenine and adenosine salvage III: 11, 2
- adenine and adenosine salvage V: 11, 2
- guanine and guanosine salvage: 11, 2
- salinosporamide A biosynthesis: 11, 2
- fluoroacetate and fluorothreonine biosynthesis: 11, 2
- purine deoxyribonucleosides degradation I: 11, 2
- xanthine and xanthosine salvage: 11, 2
- EXC-STARCH-N27: 10, 10
- sucrose degradation II (sucrose synthase): 10, 3
- glycogen biosynthesis I (from ADP-D-Glucose): 10, 3
- glycogen biosynthesis III (from alpha-maltose 1-phosphate): 10, 3
- sucrose degradation IV (sucrose phosphorylase): 9, 2
- LNT-DEGRADATION: 9, 5
- chitin degradation II (Vibrio): 8, 1
- chitin degradation III (Serratia): 8, 1
- peptidoglycan recycling II: 8, 1
- Entner-Doudoroff pathway III (semi-phosphorylative): 8, 1
- purine nucleobases degradation II (anaerobic): 8, 4
- D-galactose degradation I (Leloir pathway): 8, 2
- di-trans,poly-cis-undecaprenyl phosphate biosynthesis: 8, 1
- Calvin-Benson-Bassham cycle: 7, 4
- UDP-alpha-D-glucose biosynthesis I: 6, 2
- L-cysteine biosynthesis I: 6, 2
- pentose phosphate pathway (non-oxidative branch) II: 6, 2
- glucosylglycerol biosynthesis: 6, 1
- phosphate acquisition: 5, 1
- reductive glycine pathway of autotrophic CO2 fixation: 5, 4
- chitin derivatives degradation: 5, 3
- GDP-mannose biosynthesis: 5, 2
- sucrose degradation III (sucrose invertase): 5, 2
- UDP-N-acetyl-D-glucosamine biosynthesis I: 5, 2
- dTDP-L-rhamnose biosynthesis: 5, 1
- glucose and glucose-1-phosphate degradation: 5, 1
- GDP-glucose biosynthesis: 5, 1
- streptomycin biosynthesis: 5, 1
- CDP-6-deoxy-D-gulose biosynthesis: 5, 1
- diethylphosphate degradation: 5, 1
- FOLATE-SYN-GS1: 5, 1
- NAD phosphorylation and dephosphorylation: 5, 1
- pyrimidine ribonucleosides salvage II: 5, 1
- pyrimidine ribonucleosides degradation: 5, 1
- peptidoglycan maturation (meso-diaminopimelate containing): 5, 2
- (S)-lactate fermentation to propanoate, acetate and hydrogen: 4, 3
- UDP-N-acetylmuramoyl-pentapeptide biosynthesis II (lysine-containing): 4, 4
- UDP-N-acetylmuramoyl-pentapeptide biosynthesis I (meso-diaminopimelate containing): 4, 4
- PEPTIDOGLYCANSYN-PWY2: 4, 4
- N-acetylglucosamine degradation I: 4, 2
- 1,5-anhydrofructose degradation: 4, 1
- sucrose biosynthesis III: 4, 1
- formaldehyde oxidation I: 4, 1
- sedoheptulose bisphosphate bypass: 4, 1
- N-acetyl-D-galactosamine degradation: 4, 3
- D-galactosamine and N-acetyl-D-galactosamine degradation: 4, 3
- ethylene glycol degradation: 4, 1
- L-lactaldehyde degradation (anaerobic): 4, 1
- FUCDEGRA-NP: 4, 1
- arsenate detoxification I: 3, 9
- UTP and CTP de novo biosynthesis: 3, 1
- reductive monocarboxylic acid cycle: 3, 2
- glycine betaine degradation I: 3, 0
- L-threonine degradation I: 3, 2
- glycine betaine degradation III: 3, 0
- L-serine degradation: 3, 0
- lactate fermentation to acetate, CO2 and hydrogen (Desulfovibrionales): 3, 3
- ammonia assimilation cycle III: 3, 1
- L-glutamine biosynthesis I: 3, 1
- ammonia assimilation cycle II: 3, 1
- L-aspartate degradation II (aerobic): 3, 1
- L-aspartate degradation III (anaerobic): 3, 1
- mycolyl-arabinogalactan-peptidoglycan complex biosynthesis: 3, 1
- UDP-alpha-D-galactose biosynthesis: 3, 1
- ppGpp biosynthesis: 3, 2
- L-threonine degradation II: 3, 2
- UDP-N-acetylmuramoyl-pentapeptide biosynthesis III (meso-diaminopimelate containing): 3, 3
- reductive acetyl coenzyme A pathway I (homoacetogenic bacteria): 3, 2
- formate assimilation into 5,10-methylenetetrahydrofolate: 3, 2
- folate transformations I: 3, 2
- LWP-GS: 3, 2
- 2'-deoxy-alpha-D-ribose 1-phosphate degradation: 3, 2
- trehalose biosynthesis IV: 3, 1
- pyrimidine deoxyribonucleosides salvage: 3, 0
- cyanide degradation: 3, 1
- phosphopantothenate biosynthesis I: 3, 1
- coenzyme A biosynthesis I (prokaryotic): 3, 1
- thiazole component of thiamine diphosphate biosynthesis II: 3, 2
- thiazole component of thiamine diphosphate biosynthesis I: 3, 2
- THIAZOLE-SYN-GS1: 3, 2
- thioredoxin pathway: 3, 1
- arsenate detoxification III (mycothiol): 2, 8
- oleandomycin activation/inactivation: 2, 6
- arsenate detoxification II: 2, 8
- molybdenum cofactor biosynthesis: 2, 7
- roxarsone degradation I: 2, 8
- PI-ABC-TRANS: 2, 7
- adenosine ribonucleotides de novo biosynthesis: 2, 1
- L-methionine degradation I (to L-homocysteine): 2, 1
- S-adenosyl-L-methionine cycle II: 2, 1
- S-adenosyl-L-methionine salvage I: 2, 1
- S-adenosyl-L-methionine biosynthesis: 2, 1
- PWY-6151-GS: 2, 1
- SO4ASSIM-PWY2: 2, 2
- L-lysine fermentation to acetate and butanoate: 2, 2
- gallate degradation III (anaerobic): 2, 2
- acetate and ATP formation from acetyl-CoA I: 2, 2
- pyruvate fermentation to acetate II: 2, 2
- purine nucleobases degradation I (anaerobic): 2, 2
- CMP phosphorylation: 2, 1
- trehalose degradation I (low osmolarity): 2, 1
- PRPP biosynthesis: 2, 1
- pseudouridine degradation: 2, 1
- galactitol degradation: 2, 2
- lactose and galactose degradation I: 2, 2
- pyrimidine ribonucleosides salvage III: 2, 1
- lactose degradation III: 2, 1
- mevalonate pathway II (archaea): 2, 0
- mono-trans, poly-cis decaprenyl phosphate biosynthesis: 2, 0
- bisabolene biosynthesis (engineered): 2, 0
- isoprene biosynthesis II (engineered): 2, 0
- mevalonate pathway I: 2, 0
- N10-formyl-tetrahydrofolate biosynthesis: 2, 1
- formaldehyde oxidation VII (THF pathway): 2, 1
- NAD salvage pathway I (PNC VI cycle): 2, 1
- pyridoxal 5'-phosphate biosynthesis I: 2, 2
- glycerol degradation III: 2, 1
- m-cresol degradation: 2, 1
- 1,3-dimethylbenzene degradation to 3-methylbenzoate: 2, 1
- 1,4-dimethylbenzene degradation to 4-methylbenzoate: 2, 1
- 3-chlorotoluene degradation II: 2, 1
- 2,5-xylenol and 3,5-xylenol degradation: 2, 1
- toluene degradation to benzoate: 2, 1
- L-alanine biosynthesis III: 2, 1
- molybdopterin biosynthesis: 2, 1
- [2Fe-2S] iron-sulfur cluster biosynthesis: 2, 1
- tRNA-uridine 2-thiolation and selenation (bacteria): 2, 1
- bis(guanylyl molybdopterin) cofactor sulfurylation: 2, 1
- cytidylyl molybdenum cofactor sulfurylation: 2, 1
- PWY2B4Q-9: 1, 6
- pyrimidine deoxyribonucleotides de novo biosynthesis III: 1, 6
- UTP and CTP dephosphorylation II: 1, 6
- pyrimidine deoxyribonucleotides de novo biosynthesis I: 1, 6
- pyrimidine deoxyribonucleotides biosynthesis from CTP: 1, 6
- poly(ribitol phosphate) wall teichoic acid biosynthesis I (B. subtilis): 1, 6
- poly(ribitol phosphate) wall teichoic acid biosynthesis II (S. aureus): 1, 6
- poly(3-O-beta-D-glucopyranosyl-N-acetylgalactosamine 1-phosphate) wall teichoic acid biosynthesis: 1, 6
- ATP biosynthesis: 1, 6
- PWY-8421: 1, 6
- PWY-8422: 1, 6
- PWY-8423: 1, 6
- poly(glycerol phosphate) wall teichoic acid biosynthesis: 1, 6
- NA-F0F1ATPSYN: 1, 6
- L-isoleucine biosynthesis I (from threonine): 1, 0
- sulfoacetaldehyde degradation I: 1, 1
- sulfolactate degradation II: 1, 1
- type I lipoteichoic acid biosynthesis (S. aureus): 1, 1
- glycine degradation (Stickland reaction): 1, 1
- glycine biosynthesis III: 1, 1
- UDP-N-acetyl-D-galactosamine biosynthesis I: 1, 1
- teichuronic acid biosynthesis (B. subtilis 168): 1, 1
- L-arginine degradation X (arginine monooxygenase pathway): 1, 1
- D-cycloserine biosynthesis: 1, 1
- L-cysteine biosynthesis VII (from S-sulfo-L-cysteine): 1, 1
- L-cysteine biosynthesis III (from L-homocysteine): 1, 0
- L-methionine biosynthesis I: 1, 0
- L-cysteine degradation II: 1, 0
- S-(6-hydroxy-4-methylhexan-4-yl)-L-cysteinylglycine degradation: 1, 0
- glycerol degradation I: 1, 1
- folate polyglutamylation: 1, 1
- pyrimidine nucleobases salvage I: 1, 1
- methylglyoxal degradation III: 1, 1
- 2-deoxy-D-ribose degradation I: 1, 1
- D-tagatose degradation: 1, 1
- aminopropanol phosphate biosynthesis II: 1, 1
- L-threonine degradation III (to methylglyoxal): 1, 1
- UDP-beta-L-arabinose biosynthesis I (from UDP-alpha-D-xylose): 1, 1
- purine deoxyribonucleosides salvage: 1, 1
- myo-inositol degradation I: 1, 1
- D-arabitol degradation: 1, 1
- xylitol degradation: 1, 1
- D-xylose degradation I: 1, 1
- tetrahydrofolate salvage from 5,10-methenyltetrahydrofolate: 1, 1
- L-glutamate degradation IX (via 4-aminobutanoate): 1, 1
- taurine biosynthesis I: 1, 1
- beta-(1,4)-mannan degradation: 1, 1
- beta-1,4-D-mannosyl-N-acetyl-D-glucosamine degradation: 1, 1
- CMP-legionaminate biosynthesis I: 1, 1
- L-lysine biosynthesis I: 1, 1
- L-homoserine biosynthesis: 1, 1
- ectoine biosynthesis: 1, 1
- L-lysine biosynthesis II: 1, 1
- L-lysine biosynthesis III: 1, 1
- L-lysine biosynthesis VI: 1, 1
- spermidine biosynthesis II: 1, 1
- norspermidine biosynthesis: 1, 1
- grixazone biosynthesis: 1, 1
- L-methionine biosynthesis IV: 1, 1
- dipicolinate biosynthesis: 1, 1
- platensimycin biosynthesis: 1, 1
- cremeomycin biosynthesis: 1, 1
- PWY-6559-2: 1, 1
- THRBIOSYN-GS: 1, 1
- 8-amino-7-oxononanoate biosynthesis I: 1, 1
- 8-amino-7-oxononanoate biosynthesis III: 1, 1
- 8-amino-7-oxononanoate biosynthesis II: 1, 1
- 8-amino-7-oxononanoate biosynthesis IV: 1, 1
- fructose degradation: 1, 1
- D-arabinose degradation I: 1, 1
- fucose degradation: 1, 1
- chorismate biosynthesis from 3-dehydroquinate: 1, 1
- L-homocysteine biosynthesis: 1, 1
- S-methyl-5-thio-alpha-D-ribose 1-phosphate degradation II: 1, 1
- S-methyl-5-thio-alpha-D-ribose 1-phosphate degradation III: 1, 1
- pyruvate fermentation to butanoate: 1, 1
- reductive TCA cycle I: 1, 1
- incomplete reductive TCA cycle: 1, 1
- reductive TCA cycle II: 1, 1
- pyruvate fermentation to butanol I: 1, 1
- pyruvate fermentation to acetone: 1, 1
- pyruvate fermentation to hexanol (engineered): 1, 1
- isopropanol biosynthesis (engineered): 1, 1
- PWY-8189: 1, 1
- PWY-8275: 1, 1
- PYR-ACCOA-FROX: 1, 1
- L-selenocysteine biosynthesis I (bacteria): 1, 1
- queuosine biosynthesis: 1, 1
- queuosine biosynthesis III (queuosine salvage): 1, 1
- acyl-[acyl-carrier protein] thioesterase pathway: 1, 1
- palmitoleate biosynthesis II (plants and bacteria): 1, 1
- palmitate biosynthesis II (type II fatty acid synthase): 1, 1
- cis-vaccenate biosynthesis: 1, 1
- stearate biosynthesis II (bacteria and plants): 1, 1
- palmitate biosynthesis I (type I fatty acid synthase): 1, 1
- palmitoleate biosynthesis I (from (5Z)-dodec-5-enoate): 1, 1
- bacterial bioluminescence: 1, 1
- mycobacterial sulfolipid biosynthesis: 1, 1
- anteiso-branched-chain fatty acid biosynthesis: 1, 1
- odd iso-branched-chain fatty acid biosynthesis: 1, 1
- even iso-branched-chain fatty acid biosynthesis: 1, 1
- PWY-8279: 1, 1
- stearate biosynthesis IV: 1, 1
- L-asparagine biosynthesis III (tRNA-dependent): 1, 0
- tetrapyrrole biosynthesis I (from glutamate): 1, 1
- glutaminyl-tRNAgln biosynthesis via transamidation: 1, 1

Biomass reaction Bacterial Gram-negative biomass reaction: 34.9229 H2O + 40.1655 ATP + 0.00394668 NADP + 0.00394668 NAD + 0.145888 L-Methionine + 0.00394668 S-Adenosyl-L-methionine + 0.00394668 CoA + 0.204842 L-Serine + 0.249808 L-Glutamate + 0.249808 L-Glutamine + 0.136423 UTP + 0.487625 L-Alanine + 0.581552 Glycine + 0.203372 GTP + 0.00394668 Riboflavin + 0.280784 L-Arginine + 0.126318 CTP + 0.0869331 L-Cysteine + 0.00394668 Tetrahydrofolate + 0.00394668 10-Formyltetrahydrofolate + 0.0246833 dATP + 0.240815 L-Threonine + 0.0254861 dGTP + 0.0246833 TTP + 0.0254861 dCTP + 0.325749 L-Lysine + 0.013799 Bactoprenyl diphosphate + 0.00394668 Heme + 0.00729445 Mn2+ + 0.00729445 Zn2+ + 0.00729445 Sulfate + 0.00394668 Putrescine + 0.0899308 L-Histidine + 0.00729445 Co2+ + 0.00394668 Spermidine + 0.00729445 fe3 + 0.00729445 Ca2+ + 0.00729445 Cu2+ + 0.00729445 Fe2+ + 0.00729445 K+ + 0.00394668 GSH + 0.130899 L-Tyrosine + 0.228824 L-Asparagine + 0.275788 L-Isoleucine + 0.427671 L-Leucine + 0.175865 L-Phenylalanine + 0.209839 L-Proline + 0.0539585 L-Tryptophan + 0.401691 L-Valine + 0.00394668 ACP + 0.228824 L-Aspartate + 0.00729445 Mg + 0.00729445 Cl- + 0.00394668 FAD + 0.00394668 TPP + 0.00394668 5-Methyltetrahydrofolate + 0.00394668 Pyridoxal phosphate + 0.00394668 Calomide + 0.00394668 Siroheme + 0.0104044 Phosphatidylglycerol dioctadecanoyl + 0.0104044 Stearoylcardiolipin (B. subtilis) + 0.0104044 Diisoheptadecanoylphosphatidylglycerol + 0.0104044 Isoheptadecanoylcardiolipin (B. subtilis) + 0.0104044 Dianteisoheptadecanoylphosphatidylglycerol + 0.0104044 Anteisoheptadecanoylcardiolipin (B. subtilis) + 0.0104044 phosphatidylethanolamine dioctadecanoyl + 0.0104044 Dianteisoheptadecanoylphosphatidylethanolamine + 0.0104044 Diisoheptadecanoylphosphatidylethanolamine + 0.013799 core oligosaccharide lipid A + 0.013799 Peptidoglycan polymer (n subunits) => 40 ADP + 39.9927 Phosphate + 40 H+ + 0.731928 PPi + 0.00394668 apo-ACP + 0.00394668 Dimethylbenzimidazole + 0.00394668 Cobinamide + 0.013799 Peptidoglycan polymer (n-1 subunits) + Biomass